One subsystem of blankName (saezlab/metabo-usecases), a genome-scale metabolic model of an organism or community that the file does not name: 4 reactions and 1 gene.

- 4-hydroxybenzoate + all-trans-decaprenyl-diphosphate → PPi + 3-decaprenyl-4-hydroxybenzoate in the cytosol. MAR20106 (EC 2.5.1.39), encoded by Ubiad1.
- 4-hydroxybenzoate + all-trans-decaprenyl-diphosphate → PPi + 3-decaprenyl-4-hydroxybenzoate in the endoplasmic reticulum. MAR20107 (EC 2.5.1.39), encoded by Ubiad1.
- 4-hydroxybenzoate + all-trans-decaprenyl-diphosphate → PPi + 3-decaprenyl-4-hydroxybenzoate in the Golgi apparatus. MAR20108 (EC 2.5.1.39), encoded by Ubiad1.
- 4-hydroxybenzoate + all-trans-decaprenyl-diphosphate → PPi + 3-decaprenyl-4-hydroxybenzoate in the nucleus. MAR20109 (EC 2.5.1.39), encoded by Ubiad1.

Subsystem: Ubiquinone and other terpenoid-quinone biosynthesis